Alanine, aspartate and glutamate metabolism in Fructilactobacillus florum DSM 22689 = JCM 16035
Subsystem of Lactobacillus florum DSM 22689 = JCM 16035 (Tjmoutinho/Lactobacillus), a genome-scale metabolic model of Fructilactobacillus florum DSM 22689 = JCM 16035. It holds 9 reactions and 9 genes.
The model file names no subsystems; reactions are grouped by the subsystem or pathway that their identifiers have in BiGG, VMH, KEGG or MetaCyc, so a group may be only a fragment of its pathway.

- H2O + N-Acetyl-L-aspartate ⇌ Acetate + L-Aspartate in the cytosol. N-Acetyl-L-aspartate amidohydrolase (EC 3.5.1.15), encoded by 1423745_._4_._peg_._1253.
- H2O + ATP + L-Aspartate + L-Glutamine → PPi + AMP + L-Glutamate + 2 H+ + L-Asparagine in the cytosol. L-aspartate:L-glutamine amido-ligase (AMP-forming) (EC 6.3.5.4), encoded by 1423745_._4_._peg_._1306.
- 2 H2O + NAD + 1-Pyrroline-5-carboxylate ⇌ NADH + L-Glutamate + H+ in the cytosol. (S)-1-pyrroline-5-carboxylate:NAD+ oxidoreductase (EC 1.5.1.12), encoded by 1423745_._4_._peg_._1099.
- ATP + NH3 + L-Glutamate → ADP + Phosphate + L-Glutamine + H+ in the cytosol. L-Glutamate:ammonia ligase (ADP-forming) (EC 6.3.1.2), encoded by 1423745_._4_._peg_._210.
- 2-Oxoglutarate + L-Aspartate ⇌ L-Glutamate + Oxaloacetate in the cytosol. L-Aspartate:2-oxoglutarate aminotransferase (EC 2.6.1.1), encoded by 1423745_._4_._peg_._1244.
- H2O + L-Asparagine → NH3 + L-Aspartate in the cytosol. L-Asparagine amidohydrolase (EC 3.5.1.1, 3.5.1.38), encoded by 1423745_._4_._peg_._1313.
- ATP + L-Aspartate + Citrulline ⇌ PPi + AMP + 2 H+ + L-Argininosuccinate in the cytosol. L-Citrulline:L-aspartate ligase (AMP-forming) (EC 6.3.4.5), encoded by 1423745_._4_._peg_._312.
- L-Argininosuccinate ⇌ L-Arginine + Fumarate in the cytosol. 2-(Nomega-L-arginino)succinate arginine-lyase (fumarate-forming) (EC 4.3.2.1), encoded by 1423745_._4_._peg_._313.
- H2O + 2 ATP + CO2 + NH3 ⇌ 2 ADP + Phosphate + 3 H+ + Carbamoylphosphate in the cytosol. Carbon-dioxide:ammonia ligase (ADP-forming,carbamate-phosphorylating) (EC 6.3.4.16, 6.3.4.16-), encoded by 1423745_._4_._peg_._233.